Cardiolipin Biosynthesis CL(8:0/a-13:0/16:0/i-20:0) (SMP0347592)

Organism: Homo sapiens
Category: Metabolite Pathway / Metabolic

Summary:
Cardiolipin (CL) is an important component of the inner mitochondrial membrane where it constitutes about 20% of the total lipid composition. It is essential for the optimal function of numerous enzymes that are involved in mitochondrial energy metabolism (Wikipedia). Cardiolipin biosynthesis occurs mainly in the mitochondria, but there also exists an alternative synthesis route for CDP-diacylglycerol that takes place in the endoplasmic reticulum. This second route may supplement this pathway. All membrane-localized enzymes are coloured dark green in the image. First, dihydroxyacetone phosphate (or glycerone phosphate) from glycolysis is used by the cytosolic enzyme glycerol-3-phosphate dehydrogenase [NAD(+)] to synthesize sn-glycerol 3-phosphate. Second, the mitochondrial outer membrane enzyme glycerol-3-phosphate acyltransferase esterifies an acyl-group to the sn-1 position of sn-glycerol 3-phosphate to form 1-acyl-sn-glycerol 3-phosphate (lysophosphatidic acid or LPA). Third, the enzyme 1-acyl-sn-glycerol-3-phosphate acyltransferase converts LPA into phosphatidic acid (PA or 1,2-diacyl-sn-glycerol 3-phosphate) by esterifying an acyl-group to the sn-2 position of the glycerol backbone. PA is then transferred to the inner mitochondrial membrane to continue cardiolipin synthesis. Fourth, magnesium-dependent phosphatidate cytidylyltransferase catalyzes the conversion of PA into CDP-diacylglycerol. Fifth, CDP-diacylglycerol--glycerol-3-phosphate 3-phosphatidyltransferase synthesizes phosphatidylglycerophosphate (PGP). Sixth, phosphatidylglycerophosphatase and protein-tyrosine phosphatase dephosphorylates PGP to form phosphatidylglycerol (PG). Last, cardiolipin synthase catalyzes the synthesis of cardiolipin by transferring a phosphatidyl group from a second CDP-diacylglycerol to PG. It requires a divalent metal cation cofactor.

Reactions among these elements:
1. Dihydroxyacetone phosphate + NADH => Glycerol 3-phosphate + NAD; enzyme: Glycerol-3-phosphate dehydrogenase [NAD(+)], cytoplasmic (GPD1)
2. Octanoyl-CoA + Glycerol 3-phosphate => Coenzyme A + LysoPA(8:0/0:0); enzyme: Glycerol-3-phosphate acyltransferase (GPAM)
3. LysoPA(8:0/0:0) + Anteisotridecanoyl-CoA => Coenzyme A + PA(8:0/a-13:0); enzyme: 1-Acyl-sn-glycerol-3-phosphate acyltransferase epsilon

Proteins:
Glycerol-3-phosphate dehydrogenase [NAD(+)], cytoplasmic (GPD1, P21695); 1-Acyl-sn-glycerol-3-phosphate acyltransferase epsilon (AGPAT5, Q9NUQ2); Phosphatidate cytidylyltransferase 2 (CDS2, O95674); CDP-diacylglycerol--glycerol-3-phosphate 3-phosphatidyltransferase, mitochondrial (PGS1, Q32NB8); Phosphatidylglycerophosphatase and protein-tyrosine phosphatase 1 (PTPMT1, Q8WUK0); Cardiolipin synthase (CRLS1, Q9UJA2); Glycerol-3-phosphate acyltransferase

Genes in the diagram:
GPAM

Metabolites:
Anteisotridecanoyl-CoA; Coenzyme A; Cytidine monophosphate; Cytidine triphosphate; Dihydroxyacetone phosphate; Glycerol 3-phosphate; Hydrogen Ion; LysoPA(8:0/0:0); NAD; NADH; Octanoyl-CoA; PA(8:0/a-13:0); PG(16:0/16:0); Phosphate; Pyrophosphate; Water

References:
PMID 16678169, PMID 21173190, PMID 22409430, PMID 16460752, PMID 24549054, PMID 7772607, PMID 14702039, PMID 17974005